Mismatch repair - Sulfitobacter sp. TCYB15
KEGG pathway suly03430
Organism: Sulfitobacter sp. TCYB15 (Prokaryotes > Bacteria > Alphaproteobacteria > Sulfitobacter)
The steps and any description are KEGG's general ones. This genome's genes are matched to them by orthology.
Only part of this genome's gene assignments is listed here.
Class: Genetic Information Processing > Replication and repair

DNA mismatch repair (MMR) is a highly conserved biological pathway that plays a key role in maintaining genomic stability. MMR corrects DNA mismatches generated during DNA replication, thereby preventing mutations from becoming permanent in dividing cells. MMR also suppresses homologous recombination and was recently shown to play a role in DNA damage signaling. Defects in MMR are associated with genome-wide instability, predisposition to certain types of cancer including HNPCC, resistance to certain chemotherapeutic agents, and abnormalities in meiosis and sterility in mammalian systems. The Escherichia coli MMR pathway has been extensively studied and is well characterized. In E. coli, the mismatch-activated MutS-MutL-ATP complex licenses MutH to incise the nearest unmethylated GATC sequence. UvrD and an exonuclease generate a gap. This gap is filled by pol III and DNA ligase. The GATC sites are then methylated by Dam. Several human MMR proteins have been identified based on their homology to E. coli MMR proteins. These include human homologs of MutS and MutL. Although E. coli MutS and MutL proteins are homodimers, human MutS and MutL homologs are heterodimers. The role of hemimethylated dGATC sites as a signal for strand discrimination is not conserved from E. coli to human. Human MMR is presumed to be nick-directed in vivo, and is thought to discriminate daughter and template strands using a strand-specific nick.

Genes
  ligA (ABM428_09165): DNA ligase (NAD+) [K01972; EC 6.5.1.2]
  dnaE (ABM428_05720): DNA polymerase III subunit alpha [K02337; EC 2.7.7.7]
  dnaN (ABM428_00010): DNA polymerase III subunit beta [K02338; EC 2.7.7.7]
  holA (ABM428_00730): DNA polymerase III subunit delta [K02340; EC 2.7.7.7]
  dnaQ (ABM428_01870): DNA polymerase III subunit epsilon [K02342; EC 2.7.7.7]
  mutS (ABM428_01950): DNA mismatch repair protein MutS [K03555]
  mutL (ABM428_00340): DNA mismatch repair protein MutL [K03572]
  xseA (ABM428_11550): exodeoxyribonuclease VII large subunit [K03601; EC 3.1.11.6]
  ABM428_11370: UvrD-helicase domain-containing protein [K03657; EC 5.6.2.4]
  recJ (ABM428_07055): single-stranded-DNA-specific exonuclease [K07462; EC 3.1.-.-]
